A KEGG organism pathway
Organism: Selenomonas sp. TAMA-11512 (Prokaryotes > Bacteria > other Bacillota > Selenomonas)
The steps and any description are KEGG's general ones. This genome's genes are matched to them by orthology.
Only part of this genome's gene assignments is listed here.

[Genes]
TAMA11512_19560: MraY family glycosyltransferase [K02851; EC 2.7.8.33, 2.7.8.35]

This pathway is O-Antigen repeat unit biosynthesis - Selenomonas sp. TAMA-11512.
KEGG pathway selm00542
Class: Metabolism > Glycan biosynthesis and metabolism
